SRR9275422.asm1 (Gibbons-Lab/2021_microbiome_course_data): Nucleotide Salvage Pathway
Organism: an organism or community that the file does not name
80 reactions and 39 genes.
The model file names no subsystems; reactions are grouped by the subsystem or pathway that their identifiers have in BiGG, VMH, KEGG or MetaCyc, so a group may be only a fragment of its pathway.

- AMP + ATP <=> 2 ADP in the cytosol. Adenylate kinase (EC 2.7.4.3), encoded by k141_21_89.
- AMP + GTP <=> ADP + GDP in the cytosol. Adentylate kinase (GTP) (EC 2.7.4.10, 2.7.4.4), encoded by k141_16_138 or k141_21_89.
- ATP => CAMP + Diphosphate in the cytosol. Adenylate cyclase (EC 4.6.1.1), encoded by k141_28_131.
- CAMP + H2O => AMP + H+ in the cytosol. 3',5'-cyclic-nucleotide phosphodiesterase (EC 3.1.4.17, 3.1.4.53), no gene assigned.
- Adenosine + ATP => ADP + AMP + H+ in the cytosol. Adenosine kinase (EC 2.7.1.20, 2.7.1.74), encoded by k141_21_89.
- ADPribose + H2O => AMP + 2 H+ + Alpha-D-Ribose 5-phosphate in the cytosol. ADPribose diphosphatase (EC 3.6.1.13), encoded by k141_8_277.
- Adenine + 5-Phospho-alpha-D-ribose 1-diphosphate => AMP + Diphosphate in the cytosol. Adenine phosphoribosyltransferase (EC 2.4.2.7, 2.4.2.8), encoded by k141_16_288 or k141_8_86.
- 2 ATP + H+ => P1,P4-Bis(5'-adenosyl) tetraphosphate + Diphosphate in the cytosol. Ap4A synthetase (EC 2.7.7), encoded by k141_21_123.
- P1,P4-Bis(5'-adenosyl) tetraphosphate + H2O => 2 ADP + 2 H+ in the cytosol. Ap4A hydrolase (EC 3.6.1.41), no gene assigned.
- ATP + H2O + H+ => ITP + Ammonium in the cytosol. ATP amine hydrolysis (spontaneous) (EC 3.5.4.17, 3.5.4.18), spontaneous (no gene).
- AMP + ITP <=> ADP + IDP in the cytosol. Adentylate kinase (ITP), encoded by k141_21_89.
- H2O + ITP => H+ + IMP + Diphosphate in the cytosol. Nucleoside triphosphate pyrophosphorylase (itp) (EC 3.6.1.-, 3.6.1.8, 3.6.1.9), encoded by k141_10_243.
- ATP + CMP <=> ADP + CDP in the cytosol. Cytidylate kinase (CMP) (EC 2.7.4.14, 2.7.4.25), encoded by k141_8_78.
- ATP + CDP <=> ADP + CTP in the cytosol. Nucleoside-diphosphate kinase (ATP:CDP) (EC 2.7.4.6), encoded by k141_21_89.
- CTP + H2O => CDP + H+ + Phosphate in the cytosol. Nucleoside-triphosphatase (CTP) (EC 3.6.1.15, 3.6.1.5), encoded by k141_10_242.
- CDP + H+ + Phosphoenolpyruvate => CTP + Pyruvate in the cytosol. Pyruvate kinase(4) (EC 2.7.1.40), encoded by k141_8_281.
- CTP + H2O => CMP + H+ + Diphosphate in the cytosol. Nucleoside triphosphate pyrophosphorylase (ctp) (EC 3.6.1.65, 3.6.1.8, 3.6.1.9), encoded by k141_24_38.
- CTP + Reduced thioredoxin => DCTP + H2O + Oxidized thioredoxin in the cytosol. Ribonucleoside triphosphate reductase  CTP (EC 1.17.4.2), encoded by k141_24_26 or k141_5_11 or (k141_24_25 and k141_24_26).
- DCTP + H2O + H+ => DUTP + Ammonium in the cytosol. DCTP deaminase (EC 3.5.4.13), encoded by k141_22_11.
- DUTP + H2O => DUMP + H+ + Diphosphate in the cytosol. DUTP diphosphatase (EC 3.6.1.-, 3.6.1.23, 3.6.1.9), encoded by k141_10_243 or k141_28_184 or k141_28_97.
- DUMP + H2O => Deoxyuridine + Phosphate in the cytosol. 5'-nucleotidase (dUMP) (EC 3.1.3.5, 3.1.3.89), encoded by k141_16_133.
- DUMP + 5,10-Methylenetetrahydrofolate => 7,8-Dihydrofolate + DTMP in the cytosol. Thymidylate synthase (EC 2.1.1.45), encoded by k141_21_135.
- ATP + DTMP <=> ADP + DTDP in the cytosol. DTMP kinase (EC 2.7.4.12, 2.7.4.13, 2.7.4.9), encoded by k141_10_178.
- ATP + DTDP <=> ADP + DTTP in the cytosol. Nucleoside-diphosphate kinase (ATP:dTDP) (EC 2.7.4.6), encoded by k141_21_89.
- DTTP + H2O => DTMP + H+ + Diphosphate in the cytosol. Nucleoside triphosphate pyrophosphorylase (dttp) (EC 3.6.1.19, 3.6.1.9), encoded by k141_28_184.
- DTMP + H2O => Phosphate + Thymidine in the cytosol. 5'-nucleotidase (dTMP) (EC 3.1.3.35, 3.1.3.5, 3.1.3.89), encoded by k141_16_133.
- ATP + Thymidine => ADP + DTMP + H+ in the cytosol. Thymidine kinase (ATP:thymidine) (EC 2.7.1.145, 2.7.1.21), encoded by k141_10_178.
- DTDP + H+ + Phosphoenolpyruvate => DTTP + Pyruvate in the cytosol. RE2954, encoded by k141_8_281.
- ATP + DUMP <=> ADP + DUDP in the cytosol. Uridylate kinase (dUMP) (EC 2.7.4.13, 2.7.4.4, 2.7.4.9), encoded by k141_10_178 or k141_8_110 or k141_8_78.
- ATP + DUDP <=> ADP + DUTP in the cytosol. Nucleoside-diphosphate kinase (ATP:dUDP) (EC 2.7.4.6), encoded by k141_21_89.
- ATP + DCDP <=> ADP + DCTP in the cytosol. Nucleoside-diphosphate kinase (ATP:dCDP) (EC 2.7.4.6), encoded by k141_21_89.
- DCTP + H2O => DCMP + H+ + Diphosphate in the cytosol. Nucleoside triphosphate pyrophosphorylase (dctp) (EC 3.6.1.12, 3.6.1.65, 3.6.1.9), encoded by k141_24_38 or k141_28_184.
- ATP + DCMP <=> ADP + DCDP in the cytosol. Cytidylate kinase (dCMP) (EC 2.7.4.13, 2.7.4.14, 2.7.4.25), encoded by k141_8_78.
- CTP + Flavodoxin (reduced) - obsolete => DCTP + Flavodoxin (oxidized) - obsolete + H2O in the cytosol. Ribonucleoside-triphosphate reductase (CTP) (flavodoxin), encoded by k141_24_26 or (k141_24_25 and k141_24_26).
- CDP + Reduced thioredoxin => DCDP + H2O + Oxidized thioredoxin in the cytosol. Ribonucleoside-diphosphate reductase (CDP) (EC 1.17.4.1), encoded by k141_5_11.
- ATP + DAMP <=> ADP + DADP in the cytosol. Deoxyadenylate kinase (EC 2.7.4.11, 2.7.4.13, 2.7.4.3), encoded by k141_21_89.
- ATP + DADP <=> ADP + DATP in the cytosol. Nucleoside-diphosphate kinase (ATP:dADP) (EC 2.7.4.6), encoded by k141_21_89.
- DATP + H2O + H+ => DITP(4-) + Ammonium in the cytosol. DATP amine hydrolysis (spontaneous), spontaneous (no gene).
- DITP(4-) + H2O => DIMP C10H12N4O7P + H+ + Diphosphate in the cytosol. Nucleoside triphosphate pyrophosphorylase (ditp) (EC 3.6.1.-, 3.6.1.66), encoded by k141_10_243.
- DIMP C10H12N4O7P + H2O => Deoxyinosine + Phosphate in the cytosol. 5'-nucleotidase (dIMP), no gene assigned.
- Deoxyinosine + Phosphate <=> 2-Deoxy-D-ribose 1-phosphate + Hypoxanthine in the cytosol. Purine-nucleoside phosphorylase (Deoxyinosine) (EC 2.4.2.1, 2.4.2.4), no gene assigned.
- Hypoxanthine + 5-Phospho-alpha-D-ribose 1-diphosphate => IMP + Diphosphate in the cytosol. Hypoxanthine phosphoribosyltransferase (Hypoxanthine) (EC 2.4.2.8), encoded by k141_16_288.
- 2 GTP => Cyclic diguanosine monophosphate + 2 Diphosphate in the cytosol. Diguanylate cyclase, encoded by k141_13_99 or k141_16_294 or k141_16_82 or k141_16_90 or k141_21_25.
- 5,6-dihydrouracil + NAD+ <=> H+ + NADH + Uracil in the cytosol. Dihydrouracil dehydrogenase (NAD) (EC 1.3.1.1), encoded by k141_10_67.
- 5-Phospho-alpha-D-ribose 1-diphosphate + Uracil => Diphosphate + UMP in the cytosol. Uracil phosphoribosyltransferase (EC 2.4.2.9), encoded by k141_10_143.
- H2O + UMP => Phosphate + Uridine in the cytosol. 5'-nucleotidase (UMP) (EC 3.1.3.5), encoded by k141_16_133.
- ATP + UMP <=> ADP + UDP in the cytosol. UMP kinase (EC 2.7.4.14, 2.7.4.22, 2.7.4.4), encoded by k141_8_110 or k141_8_78 or (k141_8_110 and k141_8_78).
- GTP + 2 H2O => GMP + 2 H+ + 2 Phosphate in the cytosol. GTP diphosphohydrolase (EC 3.6.1.5), encoded by k141_28_96.
- ATP + GMP <=> ADP + GDP in the cytosol. Guanylate kinase (GMP:ATP) (EC 2.7.4.8), encoded by k141_16_138.
- GTP + H2O + H+ => Ammonium + XTP in the cytosol. GTP amine hydrolysis (spontaneous), spontaneous (no gene).
- H2O + XTP => H+ + Diphosphate + Xanthosine 5'-phosphate in the cytosol. Nucleoside triphosphate pyrophosphorylase (xtp) (EC 3.6.1.-, 3.6.1.66), encoded by k141_10_243.
- GTP => 3',5'-Cyclic GMP + Diphosphate in the cytosol. Guanylate cyclase (EC 4.6.1.1, 4.6.1.2), encoded by k141_13_99 or k141_16_294 or k141_16_90.
- 3',5'-Cyclic GMP + H2O => GMP + H+ in the cytosol. 3',5'-cyclic-nucleotide phosphodiesterase (EC 3.1.4.17, 3.1.4.35), encoded by k141_13_99 or k141_16_294.
- Guanine + 5-Phospho-alpha-D-ribose 1-diphosphate => GMP + Diphosphate in the cytosol. Guanine phosphoribosyltransferase (EC 2.4.2.22, 2.4.2.7, 2.4.2.8), encoded by k141_16_288 or k141_8_86.
- H2O + Inosine => Hypoxanthine + D-Ribose in the cytosol. Inosine hydrolase (EC 3.2.2.1, 3.2.2.2, 3.2.2.8), encoded by k141_13_21 or k141_28_269.
- 5-Phosphoguanylyl(3->5)guanosine + H2O => 2 GMP + H+ in the cytosol. Linear diguanylate phosphodiesterase, encoded by k141_13_99.
- ATP + GDP <=> ADP + GTP in the cytosol. Nucleoside-diphosphate kinase (ATP:GDP) (EC 2.7.4.6), encoded by k141_21_89.
- ATP + UDP <=> ADP + UTP in the cytosol. Nucleoside-diphosphate kinase (ATP:UDP) (EC 2.7.4.6), encoded by k141_21_89.
- H2O + UTP => H+ + Diphosphate + UMP in the cytosol. Nucleoside triphosphate pyrophosphorylase (utp) (EC 3.6.1.8, 3.6.1.9), encoded by k141_10_243.
- Reduced thioredoxin + UTP => DUTP + H2O + Oxidized thioredoxin in the cytosol. Ribonucleoside triphosphate reductase  UTP (EC 1.17.4.2), encoded by k141_24_26 or k141_5_11 or (k141_24_25 and k141_24_26).
- Flavodoxin (reduced) - obsolete + UTP => DUTP + Flavodoxin (oxidized) - obsolete + H2O in the cytosol. Ribonucleoside-triphosphate reductase (UTP) (flavodoxin), encoded by k141_24_26 or (k141_24_25 and k141_24_26).
- ATP + H+ + Nicotinate D-ribonucleotide <=> Deamino-NAD+ + Diphosphate in the cytosol. Nicotinate-nucleotide adenylyltransferase (EC 2.7.7.1, 2.7.7.18), encoded by k141_23_3.
- GTP + H2O => GDP + H+ + Phosphate in the cytosol. Nucleoside-triphosphatase (GTP) (EC 3.6.1.15, 3.6.1.5, 3.6.5.1, 3.6.5.2, 3.6.5.3, 3.6.5.4, 3.6.5.5, 3.6.5.6), encoded by k141_16_145 or k141_21_101 or k141_28_211 or (k141_16_144 and k141_16_145).
- GTP + H2O => GMP + H+ + Diphosphate in the cytosol. Nucleoside triphosphate pyrophosphorylase (gtp) (EC 3.6.1.-, 3.6.1.8, 3.6.1.9), encoded by k141_10_243 or k141_24_38.
- GTP + H2O => Guanosine + Inorganic triphosphate in the cytosol. Nucleoside triphosphate tripolyhydrolase, encoded by k141_16_182.
- H+ + Phosphoenolpyruvate + UDP => Pyruvate + UTP in the cytosol. Pyruvate kinase(2) (EC 2.7.1.40), encoded by k141_8_281.
- GDP + H+ + Phosphoenolpyruvate => GTP + Pyruvate in the cytosol. Pyruvate kinase(3) (EC 2.7.1.40), encoded by k141_8_281.
- ADP + Reduced thioredoxin => DADP + H2O + Oxidized thioredoxin in the cytosol. Ribonucleoside-diphosphate reductase (ADP) (EC 1.17.4.1), encoded by k141_5_11.
- GDP + Reduced thioredoxin => DGDP + H2O + Oxidized thioredoxin in the cytosol. Ribonucleoside-diphosphate reductase (GDP) (EC 1.17.4.1), encoded by k141_5_11.
- ATP + DGMP <=> ADP + DGDP in the cytosol. Deoxyguanylate kinase (dGMP:ATP) (EC 2.7.4.12, 2.7.4.13, 2.7.4.8), encoded by k141_16_138.
- ATP + DGDP <=> ADP + DGTP in the cytosol. Nucleoside-diphosphate kinase (ATP:dGDP) (EC 2.7.4.6), encoded by k141_21_89.
- DGTP + H2O => DGMP + H+ + Diphosphate in the cytosol. Nucleoside triphosphate pyrophosphorylase (dgtp) (EC 3.6.1.-, 3.6.1.19, 3.6.1.9), encoded by k141_10_243 or k141_24_38.
- DGTP + H2O => Deoxyguanosine + Inorganic triphosphate in the cytosol. Nucleoside triphosphate tripolyhydrolase (EC 3.1.5.1), encoded by k141_16_182.
- Reduced thioredoxin + UDP => DUDP + H2O + Oxidized thioredoxin in the cytosol. Ribonucleoside-diphosphate reductase (UDP) (EC 1.17.4.1), encoded by k141_5_11.
- ATP + Reduced thioredoxin => DATP + H2O + Oxidized thioredoxin in the cytosol. Ribonucleoside triphosphate reductase  ATP (EC 1.17.4.2), encoded by k141_24_26 or k141_5_11 or (k141_24_25 and k141_24_26).
- ATP + Flavodoxin (reduced) - obsolete => DATP + Flavodoxin (oxidized) - obsolete + H2O in the cytosol. Ribonucleoside-triphosphate reductase (ATP) (flavodoxin), encoded by k141_24_26 or (k141_24_25 and k141_24_26).
- GTP + Reduced thioredoxin => DGTP + H2O + Oxidized thioredoxin in the cytosol. Ribonucleoside triphosphate reductase  GTP (EC 1.17.4.2), encoded by k141_24_26 or k141_5_11 or (k141_24_25 and k141_24_26).
- Flavodoxin (reduced) - obsolete + GTP => DGTP + Flavodoxin (oxidized) - obsolete + H2O in the cytosol. Ribonucleoside-triphosphate reductase (GTP) (flavodoxin), encoded by k141_24_26 or (k141_24_25 and k141_24_26).
- H2O + Xanthosine => D-Ribose + Xanthine in the cytosol. Xanthosine hydrolase (EC 3.2.2.1), encoded by k141_28_269.
- 5-Phospho-alpha-D-ribose 1-diphosphate + Xanthine => Diphosphate + Xanthosine 5'-phosphate in the cytosol. Xanthine phosphoribosyltransferase (EC 2.4.2.22, 2.4.2.8), encoded by k141_16_288 or k141_8_206.